Reactions with no subsystem in Acidilobus saccharovorans (strain DSM 16705 / VKM B-2471 / 345-15) (part 1 of 3)
Subsystem of Path2Models BMID000000141245, a genome-scale metabolic model of Acidilobus saccharovorans (strain DSM 16705 / VKM B-2471 / 345-15). It holds 390 reactions and 231 genes.

reaction | equation | compartment | EC | gene rule | PMID
MNXR30608_i: citrate hydroxymutase | isocitrate(3-) ⇌ citrate | intracellular | 4.2.1.3 | acnA [ASAC_1330] | -
MNXR1171_i: citrate oxaloacetate-lyase (forming acetate from the pro-S carboxymethyl group of citrate) | citrate ⇌ acetate + oxaloacetate | intracellular | 4.1.3.6 | ASAC_RS07275 [ASAC_1436] or ASAC_RS04365 [ASAC_0871] or MetaCyc_GH9G_1484_MONOMER | -
MNXR15807_i: O3-acetyl-L-serine:thiosulfate 2-amino-2-carboxyethyltransferase (reducing, L-cysteine-forming) | H(+) + thioredoxin + trioxidosulfanidosulfate(1-) + O-acetyl-L-serine zwitterion ⇌ thioredoxin disulfide + acetate + L-cysteine zwitterion + HSO(3)(-) | intracellular | 2.5.1.47, 2.5.1.49, 4.2.99.8 | ASAC_RS03975 [ASAC_0793] | -
MNXR15376_i: O3-Acetyl-L-serine acetate-lyase (adding hydrogen sulfide) | 2 H(+) + acetate + L-selenocysteine zwitterion ⇌ H(+) + O-acetyl-L-serine zwitterion + hydrogen selenide | intracellular | 2.5.1.47 | MetaCyc_GH9G_817_MONOMER | -
MNXR32316_i | H(+) + S-adenosyl-L-homocysteine + acetate + precorrin-6A ⇌ precorrin-5(8-) + S-adenosyl-L-methionine + H2O | intracellular | 2.1.1.152 | - | -
MNXR37817_i | S-adenosyl-L-homocysteine + cobalt-precorrin-5A ⇌ S-adenosyl-L-methionine + cobalt-precorrin-4 | intracellular | 2.1.1.133 | MetaCyc_GH9G_1246_MONOMER | -
MNXR37816_i | H(+) + S-adenosyl-L-methionine + cobalt-precorrin-3 ⇌ S-adenosyl-L-homocysteine + cobalt-precorrin-4 | intracellular | 2.1.1.131 | MetaCyc_GH9G_1246_MONOMER | -
MNXR63742_i | H(+) + S-adenosyl-L-homocysteine + tacrolimus (anhydrous) ⇌ 31-O-desmethylFK-506 + S-adenosyl-L-methionine | intracellular | - | MetaCyc_GH9G_687_MONOMER | -
MNXR49457_i | H(+) + 5'-S-methyl-5'-thioadenosine + 2-(3-carboxy-3-aminopropyl)-L-histidine in eEF-2 ⇌ S-adenosyl-L-methionine + an L-histidine in eEF-2 | intracellular | - | - | -
MNXR37815_i | H(+) + S-adenosyl-L-homocysteine + cobalt-precorrin-3 ⇌ S-adenosyl-L-methionine + cobalt-precorrin-2 | intracellular | 2.1.1.151 | MetaCyc_GH9G_1246_MONOMER | -
MNXR63613_i | 4 H(+) + cobalt-precorrin-2 ⇌ precorrin-2(7-) + Co(2+) | intracellular | 4.99.1.3 | - | -
MNXR61936_i | 2 H(+) + NADH(2-) + sirohydrochlorin ⇌ H(+) + precorrin-2(7-) + NAD(+) | intracellular | 1.3.1.76 | MetaCyc_GH9G_116_MONOMER | -
MNXR6043_i | S-adenosyl-L-homocysteine + precorrin-2(7-) ⇌ S-adenosyl-L-methionine + precorrin-1(8-) | intracellular | 2.1.1.107 | MetaCyc_GH9G_1347_MONOMER or MetaCyc_GH9G_1246_MONOMER | -
MNXR5475_i: S-adenosyl-L-methionine:uroporphyrinogen-III C-methyltransferase | H(+) + S-adenosyl-L-homocysteine + precorrin-1(8-) ⇌ S-adenosyl-L-methionine + uroporphyrinogen III(8-) | intracellular | 2.1.1.107 | MetaCyc_GH9G_116_MONOMER or MetaCyc_GH9G_1246_MONOMER | -
MNXR62590_i | H(+) + N2-dimethylguanine10 in tRNA + S-adenosyl-L-homocysteine ⇌ S-adenosyl-L-methionine + an N2-methylguanine10 in tRNA | intracellular | - | MetaCyc_GH9G_222_MONOMER | -
MNXR57538_i | H(+) + S-adenosyl-L-homocysteine + an N2-methylguanine10 in tRNA ⇌ S-adenosyl-L-methionine + a guanine10 in tRNA | intracellular | 2.1.1.214 | - | -
MNXR57535_i | 2 H(+) + N2-dimethylguanine10 in tRNA + 2 S-adenosyl-L-homocysteine ⇌ 2 S-adenosyl-L-methionine + a guanine10 in tRNA | intracellular | 2.1.1.213 | MetaCyc_GH9G_222_MONOMER | -
MNXR21426_i | H(+) + S-adenosyl-L-homocysteine + 2-[3-carboxy-3-(dimethylammonio)propyl]-L-histidine in eEF-2 ⇌ S-adenosyl-L-methionine + 2-[3-carboxy-3-(methylammonio)propyl]-L-histidine in eEF-2 | intracellular | 2.1.1.98 | MetaCyc_GH9G_432_MONOMER | -
MNXR37393_i | H(+) + S-adenosyl-L-homocysteine + 2-[3-carboxy-3-(methylammonio)propyl]-L-histidine in eEF-2 ⇌ S-adenosyl-L-methionine + 2-(3-carboxy-3-aminopropyl)-L-histidine in eEF-2 | intracellular | 2.1.1.98 | MetaCyc_GH9G_432_MONOMER | -
MNXR21425_i | H(+) + diphthine in eEF-2 + S-adenosyl-L-homocysteine ⇌ S-adenosyl-L-methionine + 2-[3-carboxy-3-(dimethylammonio)propyl]-L-histidine in eEF-2 | intracellular | 2.1.1.98 | MetaCyc_GH9G_432_MONOMER | -
MNXR19361_i | H(+) + S-adenosyl-L-homocysteine + a protein L-β-isoaspartate α-methyl ester ⇌ S-adenosyl-L-methionine + a [protein]-L-β-isoaspartate | intracellular | 2.1.1.77 | MetaCyc_GH9G_1487_MONOMER or MetaCyc_GH9G_408_MONOMER | -
MNXR49698_i | S-adenosyl-L-homocysteine + a methylated methyl acceptor ⇌ S-adenosyl-L-methionine + a demethylated methyl acceptor | intracellular | 2.1.1.- | - | -
RXN-13826 | precorrin-7: C44H52N4O14 + S-adenosyl-L-methionine ⇌ precorrin-8X(7-) + S-adenosyl-L-homocysteine + 2 H(+) | intracellular | - | - | -
RXN-13824 | precorrin-6B + S-adenosyl-L-methionine ⇌ precorrin-7: C44H52N4O14 + S-adenosyl-L-homocysteine + CO(2) + 3 H(+) | intracellular | - | - | -
MNXR57541_i | H(+) + S-adenosyl-L-homocysteine + N1-methylguanine9 in tRNA ⇌ guanine9 in tRNA + S-adenosyl-L-methionine | intracellular | 2.1.1.221 | MetaCyc_GH9G_497_MONOMER | -
MNXR57540_i | H(+) + S-adenosyl-L-homocysteine + N1-methylguanine37 in tRNA ⇌ guanine37 in tRNA + S-adenosyl-L-methionine | intracellular | 2.1.1.228 | MetaCyc_GH9G_497_MONOMER | -
MNXR36765_i | 2 H(+) + precorrin-4(8-) + S-adenosyl-L-homocysteine ⇌ S-adenosyl-L-methionine + precorrin-3B | intracellular | 2.1.1.131 | MetaCyc_GH9G_1246_MONOMER | -
MNXR37261_i | H2O + NAD(+) + precorrin-3B ⇌ H(+) + NADH(2-) + precorrin-3A(7-) + dioxygen | intracellular | 1.14.13.83 | - | -
MNXR4132_i: pyruvate:NAD+ 2-oxidoreductase (CoA-acetylating) | CoA + pyruvate + NAD(+) ⇌ NADH(2-) + CO(2) + acetyl-CoA(4-) | intracellular | 1.2.1.-, 1.2.1.51, 1.2.4.1, 1.8.1.4, 2.3.1.12 | ASAC_RS00470 [ASAC_0096] or ASAC_RS00475 [ASAC_0097] or ASAC_RS00480 [ASAC_0098] or ASAC_RS00485 [ASAC_0099] or ASAC_RS04265 [ASAC_0852] or porB [ASAC_1053] or ASAC_RS05335 [ASAC_1054] or ASAC_RS07950 [ASAC_1055] or ASAC_RS05345 [ASAC_1056] or ASAC_RS05380 [ASAC_1063] or ASAC_RS06950 [ASAC_1371] or MetaCyc_GH9G_1098_MONOMER | -
MNXR61995_i | CoA + 3-oxo-fatty acyl-CoA(4-) ⇌ acetyl-CoA(4-) + a 2,3,4-saturated fatty acyl CoA | intracellular | 2.3.1.16 | MetaCyc_GH9G_26_MONOMER or MetaCyc_GH9G_333_MONOMER or MetaCyc_GH9G_1070_MONOMER or MetaCyc_GH9G_1305_MONOMER or MetaCyc_GH9G_1306_MONOMER | -
MNXR61858_i | diphosphate(3-) + AMP + a 2,3,4-saturated fatty acyl CoA ⇌ CoA + ATP + a 2,3,4-saturated fatty acid | intracellular | 6.2.1.3 | MetaCyc_GH9G_531_MONOMER or MetaCyc_GH9G_955_MONOMER or MetaCyc_GH9G_1028_MONOMER | -
MNXR64144_i | H2O + fatty aldehyde + NAD(+) ⇌ 2 H(+) + NADH(2-) + a 2,3,4-saturated fatty acid | intracellular | 1.2.1.- | - | -
MNXR595_i: 2-Oxoglutarate dehydrogenase complex | CoA + 2-oxoglutarate + NAD(+) ⇌ NADH(2-) + CO(2) + succinyl-CoA(5-) | intracellular | 1.2.1.52, 1.2.4.2, 1.8.1.4, 2.3.1.61 | ASAC_RS04380 [ASAC_0874] or ASAC_RS04385 [ASAC_0875] or ASAC_RS05380 [ASAC_1063] or ASAC_RS06545 [ASAC_1291] or ASAC_RS06550 [ASAC_1292] or ASAC_RS06950 [ASAC_1371] | -
MNXR48458_i: 2-oxoglutarate:[dihydrolipoyllysine-residue succinyltransferase]-lipoyllysine 2-oxidoreductase (decarboxylating, acceptor-succinylating) | 2 H(+) + 2-oxoglutarate + Enzyme N6-(lipoyl)lysine ⇌ CO(2) + [Dihydrolipoyllysine-residue succinyltransferase] S-succinyldihydrolipoyllysine | intracellular | 1.2.4.2 | ASAC_RS04380 [ASAC_0874] or ASAC_RS04385 [ASAC_0875] or ASAC_RS05380 [ASAC_1063] or ASAC_RS06545 [ASAC_1291] or ASAC_RS06550 [ASAC_1292] or ASAC_RS06950 [ASAC_1371] | -
MNXR55423_i: R09094 | H(+) + formate ⇌ CO(2) + H2 | intracellular | - | fdhF [ASAC_1397] or MetaCyc_GH9G_392_MONOMER | -
MNXR63289_i | H(+) + 2-acetyllactate + an oxidized electron acceptor ⇌ CO(2) + butane-2,3-dione + AH2 | intracellular | - | - | -
MNXR56677_i: succinate:acceptor oxidoreductase | AH2 + fumarate(2-) ⇌ succinate(2-) + an oxidized electron acceptor | intracellular | 1.3.99.1 | ASAC_RS07295 [ASAC_1440] or ASAC_RS07300 [ASAC_1441] or ASAC_RS07305 [ASAC_1442] or ASAC_RS07310 [ASAC_1443] or MetaCyc_GH9G_1491_MONOMER | -
MNXR62000_i | pyruvate + AH2 ⇌ (S)-lactate + an oxidized electron acceptor | intracellular | - | MetaCyc_GH9G_300_MONOMER | -
MNXR63676_i | AH2 + benzoylsuccinyl-CoA ⇌ 2-carboxymethyl-3-hydroxyphenylpropionyl-CoA + an oxidized electron acceptor | intracellular | - | MetaCyc_GH9G_1064_MONOMER | -
MNXR56309_i: NADH:acceptor oxidoreductase | H(+) + NADH(2-) + an oxidized electron acceptor ⇌ AH2 + NAD(+) | intracellular | 1.6.99.3, 1.6.99.5 | MetaCyc_GH9G_392_MONOMER or MetaCyc_GH9G_393_MONOMER or MetaCyc_GH9G_394_MONOMER or MetaCyc_GH9G_395_MONOMER or MetaCyc_GH9G_396_MONOMER or MetaCyc_GH9G_397_MONOMER or MetaCyc_GH9G_398_MONOMER or MetaCyc_GH9G_399_MONOMER or MetaCyc_GH9G_400_MONOMER or MetaCyc_GH9G_390_MONOMER or MetaCyc_GH9G_391_MONOMER | -
MNXR63220_i | H2O + fatty aldehyde + NAD(+) ⇌ H(+) + NADH(2-) + fatty acid anion | intracellular | 1.2.1.3 | MetaCyc_GH9G_765_MONOMER or MetaCyc_GH9G_804_MONOMER | -
MNXR6741_i: Acyl phosphate phosphohydrolase | H(+) + fatty acid anion + phosphate ⇌ acyl monophosphate + H2O | intracellular | 3.6.1.7 | MetaCyc_GH9G_815_MONOMER | -
MNXR57133_i: aldehyde:ferredoxin oxidoreductase | 3 H(+) + 2 reduced ferredoxin + fatty acid anion ⇌ 2 oxidized ferredoxin + H2O + aldehyde | intracellular | 1.2.7.5 | MetaCyc_GH9G_786_MONOMER or MetaCyc_GH9G_720_MONOMER or MetaCyc_GH9G_1293_MONOMER or MetaCyc_GH9G_1339_MONOMER | -
MNXR61480_i | CO(2) + 2 reduced ferredoxin + succinyl-CoA ⇌ CoA + 2 oxidized ferredoxin + 2-oxoglutarate | intracellular | 1.2.7.3 | MetaCyc_GH9G_899_MONOMER or MetaCyc_GH9G_900_MONOMER or MetaCyc_GH9G_1335_MONOMER or MetaCyc_GH9G_1336_MONOMER | -
MNXR61625_i | CoA + 2-oxoglutarate + NAD(+) ⇌ NADH(2-) + CO(2) + succinyl-CoA | intracellular | - | MetaCyc_GH9G_1098_MONOMER | -
MNXR64187_i | ADP + phosphate + succinyl-CoA ⇌ CoA + succinate(2-) + ATP | intracellular | 6.2.1.5 | MetaCyc_GH9G_1108_MONOMER or MetaCyc_GH9G_1109_MONOMER | -
MNXR15065_i: R02508 | H(+) + succinate(2-) + cystathionine ⇌ L-cysteine zwitterion + O-succinyl-L-homoserinate(1-) | intracellular | 2.5.1.48 | ASAC_RS04330 [ASAC_0864] | -
MNXR21031_i | (5-hydroxyindol-3-yl)acetaldehyde + L-cysteine zwitterion ⇌ 5-hydroxyindole thiazolidine carboxylate + H2O | intracellular | - | - | -
MNXR52112_i | succinate(2-) + a menaquinone ⇌ a menaquinol + fumarate(2-) | intracellular | 1.3.5.4 | MetaCyc_GH9G_1488_MONOMER | -
MNXR62553_i | H2O + dinitrogen oxide + a menaquinone ⇌ 2 nitric oxide + a menaquinol | intracellular | 1.7.5.2 | MetaCyc_GH9G_669_MONOMER | -
MNXR52452_i | a menaquinol + oxaloacetate ⇌ a menaquinone + (S)-malate | intracellular | 1.1.5.4 | - | -
MNXR37177_i | a quinone + (S)-malate ⇌ a quinol + oxaloacetate | intracellular | 1.1.5.4 | MetaCyc_GH9G_532_MONOMER or MetaCyc_GH9G_1009_MONOMER | -
MNXR6776_i | oxaloacetate + phosphate ⇌ bicarbonate + phosphoenolpyruvate | intracellular | 4.1.1.31 | - | -
MNXR1067_i: R07641 | 2 H(+) + carbamoyl phosphate(2-) + 2 ADP + phosphate ⇌ NH4(+) + 2 ATP + bicarbonate | intracellular | 6.3.4.16, 6.3.5.5 | - | -
MNXR63351_i | 2 H(+) + H2O + dioxygen + 4-Imidazolone-5-propanoate ⇌ NH4(+) + formate + 4-oxoglutaramate | intracellular | - | - | -
MNXR22864_i | H2O + formyl-isoglutamine ⇌ formate + L-isoglutamine | intracellular | - | - | -
MNXR24226_i | H(+) + NH4(+) ⇌ NH4(+) | intracellular | - | - | -
MNXR37090_i | ADP + phosphate + diphthamide in eEF-2 ⇌ diphthine in eEF-2 + NH4(+) + ATP | intracellular | 6.3.1.14 | - | -
MNXR55300_i | H(+) + H2O + 2,5-diamino-6-(5-phospho-D-ribitylamino)pyrimidin-4(3H)-one ⇌ 5-amino-6-(5-phospho-D-ribitylamino)uracil + NH4(+) | intracellular | 3.5.4.- | - | -
MNXR7278_i: glycine:NAD+ oxidoreductase (deaminating) | H2O + glycine + NAD(+) ⇌ H(+) + NADH(2-) + NH4(+) + glyoxylate | intracellular | 1.4.1.1, 1.4.1.10 | MetaCyc_GH9G_364_MONOMER or MetaCyc_GH9G_365_MONOMER | -
MNXR22349_i | NADH(2-) + H2O ⇌ (6R)-6beta-hydroxy-1,4,5,6-tetrahydronicotinamide adenine dinucleotide | intracellular | - | - | -
MNXR22348_i | NADH(2-) + H2O ⇌ (6S)-6beta-hydroxy-1,4,5,6-tetrahydronicotinamide adenine dinucleotide | intracellular | - | - | -
MNXR22908_i | H(+) + NADH(2-) + 2-methylbutanal ⇌ 2-methylbutan-1-ol + NAD(+) | intracellular | 1.1.1.1 | MetaCyc_GH9G_652_MONOMER or MetaCyc_GH9G_722_MONOMER or MetaCyc_GH9G_1077_MONOMER | -
MNXR62429_i | H(+) + NADH(2-) + acetoacetyl-CoA ⇌ (S)-3-hydroxybutanoyl-CoA(4-) + NAD(+) | intracellular | 1.1.1.35 | MetaCyc_GH9G_1064_MONOMER | -
MNXR21032_i | H(+) + NADH(2-) + (5-hydroxyindol-3-yl)acetaldehyde ⇌ NAD(+) + 5-hydroxytryptophol | intracellular | 1.1.1.1 | MetaCyc_GH9G_652_MONOMER or MetaCyc_GH9G_722_MONOMER or MetaCyc_GH9G_1077_MONOMER | -
MNXR21331_i | H(+) + NADH(2-) + 4-hydroxybenzoyl-acetyl-CoA ⇌ 3-(4-hydroxyphenyl)-3-hydroxy-propionyl-CoA + NAD(+) | intracellular | 1.1.1.35 | MetaCyc_GH9G_1064_MONOMER | -
MNXR21330_i | H2O + 4-coumaroyl-CoA ⇌ 3-(4-hydroxyphenyl)-3-hydroxy-propionyl-CoA | intracellular | 4.2.1.17 | MetaCyc_GH9G_181_MONOMER or MetaCyc_GH9G_1481_MONOMER | -
MNXR22345_i | H(+) + NADH(2-) + 3-[(3aS,4S,5R,7aS)-5-hydroxy-7a-methyl-1-oxo-octahydro-1H-inden-4-yl]-3-oxopropanoyl-CoA ⇌ NAD(+) + 3-[(3aS,4S,5R,7aS)-5-hydroxy-7a-methyl-1-oxo-octahydro-1H-inden-4-yl]-3-hydroxypropanoyl-CoA | intracellular | 1.1.1.35 | MetaCyc_GH9G_1064_MONOMER | -
MNXR62629_i | H(+) + NADH(2-) + 3-oxohexanoyl-CoA ⇌ (S)-3-hydroxyhexanoyl-CoA + NAD(+) | intracellular | 1.1.1.35 | MetaCyc_GH9G_1064_MONOMER | -
MNXR22552_i | NADH(2-) + CO(2) + D-ribulose 5-phosphate(2-) ⇌ 6-phosphonatooxy-D-gluconate + NAD(+) | intracellular | 1.1.1.- | - | -
MNXR62610_i | H(+) + NADH(2-) + 3-oxodecanoyl-CoA ⇌ (S)-3-hydroxydecanoyl-CoA + NAD(+) | intracellular | 1.1.1.35 | MetaCyc_GH9G_1064_MONOMER | -
MNXR20704_i | H2O + octanal + NAD(+) ⇌ 2 H(+) + NADH(2-) + octanoate | intracellular | 1.2.1.3 | - | -
MNXR22890_i | H(+) + NADH(2-) + isobutyraldehyde ⇌ isobutanol + NAD(+) | intracellular | 1.1.1.1 | MetaCyc_GH9G_652_MONOMER or MetaCyc_GH9G_722_MONOMER or MetaCyc_GH9G_1077_MONOMER | -
MNXR62107_i | H2O + NAD(+) + a primary alcohol ⇌ H(+) + NADH(2-) + alkyl hydroperoxide | intracellular | 1.8.1.- | MetaCyc_GH9G_962_MONOMER | -
MNXR61450_i | [protein]-disulfide + H2O + a primary alcohol ⇌ alkyl hydroperoxide + 2 peptidyl-cysteine | intracellular | 1.11.1.15 | MetaCyc_GH9G_602_MONOMER or MetaCyc_GH9G_605_MONOMER | -
MNXR63926_i | thioredoxin + alkyl hydroperoxide ⇌ thioredoxin disulfide + H2O + a primary alcohol | intracellular | 1.11.1.15 | MetaCyc_GH9G_602_MONOMER or MetaCyc_GH9G_605_MONOMER | -
MNXR64198_i | thioredoxin ⇌ thioredoxin disulfide + 2 e(-) | intracellular | - | - | -
MNXR7457_i: 2'-Deoxyribonucleoside diphosphate:oxidized-thioredoxin 2'-oxidoreductase | thioredoxin + ribonucleoside diphosphate ⇌ thioredoxin disulfide + H2O + 2'-deoxyribonucleoside diphosphate | intracellular | 1.17.4.1 | MetaCyc_GH9G_448_MONOMER or MetaCyc_GH9G_1296_MONOMER | -
MNXR61487_i | a DNA containing 6-O-methylguanine + peptidyl-cysteine ⇌ DNA (without 6-O-methylguanine) + a protein-S-methyl-L-cysteine | intracellular | 2.1.1.63 | MetaCyc_GH9G_515_MONOMER | -
MNXR62414_i | 2 H(+) + NADH(2-) + (2-trans-6-trans)-farnesoate ⇌ (2E,6E)-farnesal + H2O + NAD(+) | intracellular | 1.2.1.3 | - | -
MNXR22689_i | H(+) + NADH(2-) + 3-indoleglycolaldehyde ⇌ NAD(+) + indole-3-glycol | intracellular | 1.1.1.1 | MetaCyc_GH9G_652_MONOMER or MetaCyc_GH9G_722_MONOMER or MetaCyc_GH9G_1077_MONOMER | -
MNXR22555_i | H2O + D-glyceraldehyde 3-phosphate + NAD(+) ⇌ 2 H(+) + NADH(2-) + 3-phospho-D-glycerate | intracellular | 1.2.1.3 | MetaCyc_GH9G_765_MONOMER or MetaCyc_GH9G_804_MONOMER | -
MNXR22320_i | H(+) + NADH(2-) + 3,24-dioxocholest-4-en-26-oyl-CoA ⇌ NAD(+) + 24-hydroxy-3-oxocholest-4-en-26-oyl-CoA | intracellular | 1.1.1.35 | MetaCyc_GH9G_1064_MONOMER | -
MNXR16261_i: 3-Methylbutanol:NAD(P) oxidoreductase | H(+) + NADH(2-) + 3-methylbutanal ⇌ isoamylol + NAD(+) | intracellular | 1.1.1.1, 1.1.1.265 | MetaCyc_GH9G_652_MONOMER or MetaCyc_GH9G_722_MONOMER or MetaCyc_GH9G_1077_MONOMER | -
MNXR62092_i | H(+) + NADH(2-) + 3-oxo-3-phenylpropionyl-CoA ⇌ 3-hydroxy-3-phenylpropionyl-CoA + NAD(+) | intracellular | - | - | -
MNXR22491_i | H2O + (E)-cinnamoyl-CoA(4-) ⇌ 3-hydroxy-3-phenylpropionyl-CoA | intracellular | - | - | -
MNXR61444_i | H(+) + NADH(2-) + 3-oxo-fatty acyl-CoA(4-) ⇌ a (3S)-3-hydroxyacyl-CoA + NAD(+) | intracellular | 1.1.1.211, 1.1.1.35 | MetaCyc_GH9G_1064_MONOMER | -
MNXR20333_i | H2O + a trans-2-enoyl-CoA ⇌ a (3S)-3-hydroxyacyl-CoA | intracellular | 4.2.1.17, 4.2.1.74 | MetaCyc_GH9G_181_MONOMER or MetaCyc_GH9G_1481_MONOMER | -
MNXR24001_i | H2O + NAD(+) + 3-dimethylsulfoniopropionaldehyde ⇌ 2 H(+) + NADH(2-) + S,S-dimethyl-beta-propiothetin | intracellular | 1.2.1.3 | MetaCyc_GH9G_765_MONOMER or MetaCyc_GH9G_804_MONOMER | -
RXN66-478 | phytol + NAD(+) ⇌ phytenal: C20H38O + NADH(2-) + H(+) | intracellular | - | - | -
MNXR20271_i | H(+) + NADH(2-) + D-xylono-1,5-lactone ⇌ alpha-D-xylose + NAD(+) | intracellular | 1.1.1.175 | MetaCyc_GH9G_59_MONOMER | -
MNXR20270_i | H(+) + D-xylono-1,5-lactone + NADPH ⇌ alpha-D-xylose + NADP(+) | intracellular | 1.1.1.179 | MetaCyc_GH9G_59_MONOMER | -
MNXR1262_i | H(+) + cobalt-precorrin-6A + NADPH ⇌ cobalt-precorrin-6B + NADP(+) | intracellular | - | - | -
MNXR17541_i | H(+) + S-adenosyl-L-homocysteine + cobalt-precorrin-7 ⇌ S-adenosyl-L-methionine + cobalt-precorrin-6B | intracellular | 2.1.1.- | - | -
MNXR4115_i | H(+) + precorrin-3A(7-) + S-adenosyl-L-homocysteine ⇌ S-adenosyl-L-methionine + precorrin-2(7-) | intracellular | 2.1.1.130 | MetaCyc_GH9G_1246_MONOMER | -
MNXR5286_i | H(+) + 2 S-adenosyl-L-homocysteine + precorrin-2(7-) ⇌ 2 S-adenosyl-L-methionine + uroporphyrinogen III(8-) | intracellular | 2.1.1.107 | MetaCyc_GH9G_1347_MONOMER or MetaCyc_GH9G_1246_MONOMER | -
MNXR9219_i | 2 H(+) + S-adenosyl-L-methionine + cobalt-precorrin-7 ⇌ CO(2) + S-adenosyl-L-homocysteine + cobalt-precorrin-8x | intracellular | 2.1.1.196 | - | -
MNXR37818_i | cobalt-precorrin-8x ⇌ cobyrinate | intracellular | - | - | -
MNXR63614_i | 2 H2O + 2 ATP + 2 L-glutamine zwitterion + cobyrinate ⇌ 3 H(+) + 2 ADP + 2 L-glutamate + 2 phosphate + cob(II)yrinic acid a,c diamide(4-) | intracellular | 6.3.5.11 | - | -
MNXR62101_i | 3 H(+) + flavin mononucleotide + 2 cob(I)yrinate a,c-diamide ⇌ FMNH2 + 2 cob(II)yrinic acid a,c diamide(4-) | intracellular | 1.16.8.1 | - | -
MNXR23444_i | H(+) + NADH(2-) + FMNH2 + dioxygen ⇌ 5,6-dimethylbenzimidazole + D-erythrose 4-phosphate(2-) + unknown + NAD(+) | intracellular | 1.14.99.40 | - | -
MNXR19554_i | H2O + nicotinamide + ADP ribose 1'',2''-cyclic phosphate + an uncharged tRNA ⇌ NAD(+) + a 2'-phospho-[ligated tRNA] | intracellular | 2.7.1.160 | - | -
MNXR21892_i | diphosphate(3-) + AMP + a 2'-phospho-[ligated tRNA] ⇌ a 5' half-tRNA molecule with a 2',3' cyclic phosphate on its 3' end + ATP + a 3' half-tRNA molecule with a hydroxyl on its 5' end | intracellular | 6.5.1.- | - | -
MNXR19678_i | a polycistronic tRNA precursor ⇌ a 5' half-tRNA molecule with a 2',3' cyclic phosphate on its 3' end + a tRNA intron + a 3' half-tRNA molecule with a hydroxyl on its 5' end | intracellular | 3.1.27.9 | MetaCyc_GH9G_34_MONOMER | -
MNXR24190_i | a 3' half-tRNA molecule with a hydroxyl on its 5' end ⇌ a ligated tRNA | intracellular | 6.5.1.- | MetaCyc_GH9G_1164_MONOMER | -
MNXR8926_i: Secondary_alcohol:NAD+ oxidoreductase | H(+) + NADH(2-) + ketone ⇌ a secondary alcohol + NAD(+) | intracellular | 1.1.1.1, 1.1.1.- | MetaCyc_GH9G_652_MONOMER or MetaCyc_GH9G_722_MONOMER or MetaCyc_GH9G_1077_MONOMER | -
MNXR22914_i | H(+) + NADH(2-) + 3-methylthiopropanal ⇌ 3-methylthiopropanol + NAD(+) | intracellular | 1.1.1.1 | MetaCyc_GH9G_652_MONOMER or MetaCyc_GH9G_722_MONOMER or MetaCyc_GH9G_1077_MONOMER | -
MNXR21100_i | H(+) + NADH(2-) + 3-methoxy-4-hydroxyphenylglycolaldehyde ⇌ 3-methoxy-4-hydroxyphenylglycol + NAD(+) | intracellular | 1.1.1.1 | MetaCyc_GH9G_652_MONOMER or MetaCyc_GH9G_722_MONOMER or MetaCyc_GH9G_1077_MONOMER | -
MNXR60418_i: [eIF5A-precursor]-deoxyhypusine:NAD+ oxidoreductase | H(+) + NADH(2-) + an [eIF5A-precursor]-N-(4-aminobutylidene)-lysine ⇌ an [eIF5A-precursor]-deoxyhypusine + NAD(+) | intracellular | 2.5.1.46 | MetaCyc_GH9G_228_MONOMER | -
MNXR19533_i | H(+) + an [eIF5A-precursor]-deoxyhypusine + propane-1,3-diamine ⇌ spermidine(3+) + an [eIF5A-precursor]-lysine | intracellular | 2.5.1.46 | MetaCyc_GH9G_228_MONOMER | -
MNXR62977_i | an [eIF5A-precursor]-lysine + a [protein]-N-(4-aminobutylidene)-lysine ⇌ a [protein]-L-lysine + an [eIF5A-precursor]-N-(4-aminobutylidene)-lysine | intracellular | - | MetaCyc_GH9G_228_MONOMER | -
MNXR62976_i | H(+) + propane-1,3-diamine + a [protein]-N-(4-aminobutylidene)-lysine ⇌ N-[(E)-4-ammoniobutylidene]propane-1,3-diaminium + a [protein]-L-lysine | intracellular | - | MetaCyc_GH9G_228_MONOMER | -
MNXR17329_i: spermidine:NAD+ oxidoreductase | H(+) + NADH(2-) + N-[(E)-4-ammoniobutylidene]propane-1,3-diaminium ⇌ spermidine(3+) + NAD(+) | intracellular | 2.5.1.46 | MetaCyc_GH9G_228_MONOMER | -
RXN66-479 | phytenal: C20H38O + NAD(+) + H2O ⇌ phytenate: C20H37O2 + NADH(2-) + 2 H(+) | intracellular | - | - | -
MNXR9877_i | 2 H(+) + AMP + NMNH ⇌ NADH(2-) + H2O | intracellular | 3.6.1.18, 3.6.1.22, 3.6.1.9 | MetaCyc_GH9G_73_MONOMER or MetaCyc_GH9G_90_MONOMER or MetaCyc_GH9G_487_MONOMER | -
MNXR64148_i | H2O + fatty aldehyde + NAD(+) ⇌ 2 H(+) + NADH(2-) + a straight chain 2,3,4-saturated fatty acid | intracellular | 1.2.1.- | MetaCyc_GH9G_765_MONOMER or MetaCyc_GH9G_804_MONOMER | -
MNXR64149_i | diphosphate(3-) + AMP + a straight chain 2,3,4-saturated fatty acyl CoA ⇌ CoA + ATP + a straight chain 2,3,4-saturated fatty acid | intracellular | 6.2.1.- | MetaCyc_GH9G_531_MONOMER or MetaCyc_GH9G_955_MONOMER or MetaCyc_GH9G_1028_MONOMER | -
MNXR22324_i | H(+) + NADH(2-) + 3,22-dioxochol-4-en-24-oyl-CoA ⇌ NAD(+) + 22-hydroxy-3-oxochol-4-en-24-oyl-CoA | intracellular | 1.1.1.35 | MetaCyc_GH9G_1064_MONOMER | -
MNXR24110_i | H(+) + NADH(2-) + a [pyruvate dehydrogenase E2 protein] N6-lipoyl-L-lysine ⇌ a [pyruvate dehydrogenase E2 protein] N6-dihydrolipoyl-L-lysine + NAD(+) | intracellular | 1.8.1.4 | - | -
MNXR24111_i | CoA + a [pyruvate dehydrogenase E2 protein] N6-S-acetyldihydrolipoyl-L-lysine ⇌ a [pyruvate dehydrogenase E2 protein] N6-dihydrolipoyl-L-lysine + acetyl-CoA(4-) | intracellular | 2.3.1.12 | MetaCyc_GH9G_876_MONOMER | -
MNXR63113_i | CoA + 3-oxodecanoyl-CoA ⇌ acetyl-CoA(4-) + octanoyl-CoA(4-) | intracellular | 2.3.1.16 | MetaCyc_GH9G_26_MONOMER or MetaCyc_GH9G_333_MONOMER or MetaCyc_GH9G_1070_MONOMER | -
MNXR21332_i | CoA + 4-hydroxybenzoyl-acetyl-CoA ⇌ acetyl-CoA(4-) + 4-hydroxybenzoyl-CoA(4-) | intracellular | 2.3.1.16 | MetaCyc_GH9G_26_MONOMER or MetaCyc_GH9G_333_MONOMER or MetaCyc_GH9G_1070_MONOMER or MetaCyc_GH9G_1305_MONOMER or MetaCyc_GH9G_1306_MONOMER | -
MNXR62627_i | CoA + 3-oxohexanoyl-CoA ⇌ acetyl-CoA(4-) + butanoyl-CoA | intracellular | 2.3.1.16 | MetaCyc_GH9G_26_MONOMER or MetaCyc_GH9G_333_MONOMER or MetaCyc_GH9G_1070_MONOMER | -
MNXR22325_i | CoA + 3,22-dioxochol-4-en-24-oyl-CoA ⇌ acetyl-CoA(4-) + 3-oxo-23,24-bisnorchol-4-en-22-oyl-CoA | intracellular | 2.3.1.16 | MetaCyc_GH9G_26_MONOMER or MetaCyc_GH9G_333_MONOMER or MetaCyc_GH9G_1070_MONOMER or MetaCyc_GH9G_1305_MONOMER or MetaCyc_GH9G_1306_MONOMER | -
MNXR61851_i | CoA + acetoacetyl-CoA ⇌ 2 acetyl-CoA(4-) | intracellular | 2.3.1.9 | MetaCyc_GH9G_333_MONOMER | -
MNXR55828_i | (R)-dihydrolipoamide + acetyl-CoA(4-) ⇌ CoA + S-acetyldihydrolipoamide | intracellular | 2.3.1.12 | MetaCyc_GH9G_876_MONOMER | -
MNXR61984_i | H2O + acetyl-CoA(4-) + acetoacetyl-CoA ⇌ H(+) + CoA + (3S)-3-hydroxy-3-methylglutaryl-CoA(5-) | intracellular | 2.3.3.10 | MetaCyc_GH9G_1069_MONOMER | -